One subsystem of Anaeromyxobacter dehalogenans 2CP-C (ModelSEED/ProjectNotebooks), a genome-scale metabolic model of Anaeromyxobacter dehalogenans: 17 reactions and 16 genes.
The model file names no subsystems; reactions are grouped by the subsystem or pathway that their identifiers have in BiGG, VMH, KEGG or MetaCyc, so a group may be only a fragment of its pathway.

- 1-Pyrroline-5-carboxylate + NAD + 2 H2O <-> L-Glutamate + H+ + NADH in the cytosol. L-1-Pyrroline-5-carboxylate:NAD+ oxidoreductase (EC 1.5.1.12), encoded by peg_828.
- D-fructose-6-phosphate + L-Glutamine <-> L-Glutamate + D-Glucosamine phosphate in the cytosol. L-Glutamine:D-fructose-6-phosphate aminotransferase (hexose (EC 2.6.1.16), encoded by peg_3945.
- L-Glutamate + NAD + H2O <-> NH3 + 2-Oxoglutarate + H+ + NADH in the cytosol. L-Glutamate:NAD+ oxidoreductase (deaminating) (EC 1.4.1.2, 1.4.1.3, 1.4.1.4), encoded by peg_1761.
- L-Glutamate + NADP + H2O <-> NH3 + 2-Oxoglutarate + NADPH + H+ in the cytosol. L-Glutamate:NADP+ oxidoreductase (deaminating) (EC 1.4.1.3, 1.4.1.4), encoded by peg_3011 or peg_1761.
- 2-Oxoglutarate + L-Aspartate <-> L-Glutamate + Oxaloacetate in the cytosol. L-Aspartate:2-oxoglutarate aminotransferase (EC 2.6.1.1), encoded by peg_1726.
- L-Glutamate + ATP + NH3 -> Phosphate + L-Glutamine + H+ + ADP in the cytosol. L-Glutamate:ammonia ligase (ADP-forming) (EC 6.3.1.2), encoded by peg_4238.
- ATP + L-Aspartate + L-Glutamine + H2O -> L-Glutamate + L-Asparagine + PPi + AMP in the cytosol. L-aspartate:L-glutamine amido-ligase (AMP-forming) (EC 6.3.5.4), encoded by peg_2781.
- 2 L-Glutamate + NADP <-> 2-Oxoglutarate + NADPH + L-Glutamine + H+ in the cytosol. L-Glutamate:NADP+ oxidoreductase (transaminating) (EC 1.4.1.13), encoded by peg_2398.
- L-Asparagine + H2O -> NH3 + L-Aspartate in the cytosol. L-Asparagine amidohydrolase (EC 3.5.1.1, 3.5.1.38), encoded by peg_2134.
- Citrulline + ATP + L-Aspartate <-> L-Argininosuccinate + PPi + AMP in the cytosol. L-Citrulline:L-aspartate ligase (AMP-forming) (EC 6.3.4.5), encoded by peg_3076.
- L-Argininosuccinate <-> L-Arginine + Fumarate in the cytosol. N-(L-Argininosuccinate) arginie-lyase (EC 4.3.2.1), encoded by peg_4057.
- L-Aspartate <-> NH3 + Fumarate in the cytosol. L-Aspartate ammonia-lyase (EC 3.5.1.38, 4.3.1.1), encoded by peg_1752.
- O2 + L-Aspartate + H2O -> H2O2 + NH3 + Oxaloacetate in the cytosol. L-Aspartic acid:oxygen oxidoreductase (deaminating) (EC 1.4.3.16, 1.4.3.2), encoded by peg_3554.
- NAD + H2O + 4-Oxobutanoate <-> 2 H+ + NADH + Succinate in the cytosol. Succinate-semialdehyde:NAD+ oxidoreductase (EC 1.2.1.16, 1.2.1.24), encoded by peg_3016.
- NADP + H2O + 4-Oxobutanoate <-> NADPH + 2 H+ + Succinate in the cytosol. Succinate-semialdehyde:NADP+ oxidoreductase (EC 1.2.1.16, 1.2.1.79), encoded by peg_3016.
- L-Alanine + Glyoxalate <-> Pyruvate + Glycine in the cytosol. L-Alanine:glyoxylate aminotransferase (EC 2.6.1.44), encoded by peg_2986.
- L-Alanine + NAD + H2O <-> Pyruvate + NH3 + H+ + NADH in the cytosol. L-Alanine:NAD+ oxidoreductase (deaminating) (EC 1.4.1.1), encoded by peg_2101.

Subsystem: Alanine, aspartate and glutamate metabolism